Propanoate metabolism in Staphylococcus aureus subsp aureus 21305
Subsystem of AGORA2 Staphylococcus aureus subsp aureus 21305, a genome-scale metabolic model of Staphylococcus aureus subsp aureus 21305, version 2.01. It holds 5 reactions and 7 genes.

1. Acetoacetyl Coenzyme A:Acetate Coa-Transferase (AACOAT), EC 6.2.1.16
   Acetoacetate + ATP + Coenzyme A -> Acetoacetyl-CoA + AMP + Diphosphate  (cytosol)
   Genes: (SA21305_RS12395 or SA21305_RS07015 or SA21305_RS07300) and unknown gene
   Rhea 16120; KEGG R01357; MetaNetX MNXR95136

2. 2-Oxobutanoate formate lyase (OBTFL), EC 2.3.1.54
   2-Oxobutanoate + Coenzyme A -> Formate + Propanoyl-CoA  (cytosol)
   Genes: SA21305_RS07070
   MetaNetX MNXR3938

3. Phosphate acetyltransferase (PTA2), EC 2.3.1.8
   hydrogenphosphate + Propanoyl-CoA -> Coenzyme A + Propanoyl phosphate  (cytosol)
   Genes: SA21305_RS09280
   MetaNetX MNXR4501

4. Propionate kinase (PPAKr), EC 2.7.2.1
   ADP + Propanoyl phosphate <-> ATP + Propionate  (cytosol)
   Genes: SA21305_RS10560
   MetaNetX MNXR4375

5. Acetate Coenzyme A Ligase (ADP-Forming) (ACCOAL), EC 6.2.1.13
   ATP + Coenzyme A + Propionate -> ADP + hydrogenphosphate + Propanoyl-CoA  (cytosol)
   Genes: SA21305_RS10690 and unknown gene
   MetaNetX MNXR95221

Genes: SA21305_RS12395, SA21305_RS07015, SA21305_RS07300, SA21305_RS10690, SA21305_RS07070, SA21305_RS10560, SA21305_RS09280